Cardiolipin Biosynthesis CL(22:5(7Z,10Z,13Z,16Z,19Z)/20:3(11Z,14Z,17Z)/18:4(6Z,9Z,12Z,15Z)/22:6(4Z,7Z,10Z,13Z,16Z,19Z)) (SMP0334809)

Organism: Mus musculus
Category: Metabolite Pathway / Metabolic

Description
Cardiolipin (CL) is an important component of the inner mitochondrial membrane where it constitutes about 20% of the total lipid composition. It is essential for the optimal function of numerous enzymes that are involved in mitochondrial energy metabolism (Wikipedia). Cardiolipin biosynthesis occurs mainly in the mitochondria, but there also exists an alternative synthesis route for CDP-diacylglycerol that takes place in the endoplasmic reticulum. This second route may supplement this pathway. All membrane-localized enzymes are coloured dark green in the image. First, dihydroxyacetone phosphate (or glycerone phosphate) from glycolysis is used by the cytosolic enzyme glycerol-3-phosphate dehydrogenase [NAD(+)] to synthesize sn-glycerol 3-phosphate. Second, the mitochondrial outer membrane enzyme glycerol-3-phosphate acyltransferase esterifies an acyl-group to the sn-1 position of sn-glycerol 3-phosphate to form 1-acyl-sn-glycerol 3-phosphate (lysophosphatidic acid or LPA). Third, the enzyme 1-acyl-sn-glycerol-3-phosphate acyltransferase converts LPA into phosphatidic acid (PA or 1,2-diacyl-sn-glycerol 3-phosphate) by esterifying an acyl-group to the sn-2 position of the glycerol backbone. PA is then transferred to the inner mitochondrial membrane to continue cardiolipin synthesis. Fourth, magnesium-dependent phosphatidate cytidylyltransferase catalyzes the conversion of PA into CDP-diacylglycerol. Fifth, CDP-diacylglycerol--glycerol-3-phosphate 3-phosphatidyltransferase synthesizes phosphatidylglycerophosphate (PGP). Sixth, phosphatidylglycerophosphatase and protein-tyrosine phosphatase dephosphorylates PGP to form phosphatidylglycerol (PG). Last, cardiolipin synthase catalyzes the synthesis of cardiolipin by transferring a phosphatidyl group from a second CDP-diacylglycerol to PG. It requires a divalent metal cation cofactor.

Proteins
Glycerol-3-phosphate dehydrogenase [NAD(+)], cytoplasmic (Gpd1, P13707); Glycerol-3-phosphate dehydrogenase [NAD(+)], cytoplasmic (Gpd1, Q5DTS5); 1-Acyl-sn-glycerol-3-phosphate acyltransferase epsilon (Agpat5, Q9D1E8); 1-acyl-sn-glycerol-3-phosphate acyltransferase epsilon (Agpat5, Q8CGN6); Phosphatidate cytidylyltransferase 2 (Cds2, Q99L43); Phosphatidate cytidylyltransferase 2 (Cds2, Q6NSU1); CDP-diacylglycerol--glycerol-3-phosphate 3-phosphatidyltransferase, mitochondrial (Pgs1, Q8BHF7); CDP-diacylglycerol--glycerol-3-phosphate 3-phosphatidyltransferase, mitochondrial (Pgs1, Q8R4R7); Phosphatidylglycerophosphatase and protein-tyrosine phosphatase 1 (Ptpmt1, Q66GT5); Phosphatidylglycerophosphatase and protein-tyrosine phosphatase 1 (Ptpmt1, Q9D622); Glycerol-3-phosphate acyltransferase; Cardiolipin synthase

Genes in the diagram
Gpam, Crls1

Metabolites
Clupanodonoyl-CoA; Coenzyme A; Cytidine monophosphate; Cytidine triphosphate; Dihydroxyacetone phosphate; Eicosatrienoyl-CoA; Glycerol 3-phosphate; Hydrogen Ion; LysoPA(22:5(7Z,10Z,13Z,16Z,19Z)/0:0); NAD; NADH; PG(16:0/16:0); Phosphate; Pyrophosphate; Water

Reactions among these elements
1. Dihydroxyacetone phosphate + NADH => Glycerol 3-phosphate + NAD; catalysed by Glycerol-3-phosphate dehydrogenase [NAD(+)], cytoplasmic (Gpd1)
2. Clupanodonoyl-CoA + Glycerol 3-phosphate => Coenzyme A + LysoPA(22:5(7Z,10Z,13Z,16Z,19Z)/0:0); catalysed by Glycerol-3-phosphate acyltransferase (Gpam)

References
PMID 3027100, PMID 3755721, PMID 3015943, PMID 1721057, PMID 16682971, PMID 16141072